Cardiolipin Biosynthesis CL(i-12:0/a-13:0/i-22:0/i-24:0)[rac] (SMP0542344)

Organism: Bos taurus
Category: Metabolite Pathway / Metabolic
Propagated by homology from SMP0357432

Summary
Cardiolipin (CL) is an important component of the inner mitochondrial membrane where it constitutes about 20% of the total lipid composition. It is essential for the optimal function of numerous enzymes that are involved in mitochondrial energy metabolism (Wikipedia). Cardiolipin biosynthesis occurs mainly in the mitochondria, but there also exists an alternative synthesis route for CDP-diacylglycerol that takes place in the endoplasmic reticulum. This second route may supplement this pathway. All membrane-localized enzymes are coloured dark green in the image. First, dihydroxyacetone phosphate (or glycerone phosphate) from glycolysis is used by the cytosolic enzyme glycerol-3-phosphate dehydrogenase [NAD(+)] to synthesize sn-glycerol 3-phosphate. Second, the mitochondrial outer membrane enzyme glycerol-3-phosphate acyltransferase esterifies an acyl-group to the sn-1 position of sn-glycerol 3-phosphate to form 1-acyl-sn-glycerol 3-phosphate (lysophosphatidic acid or LPA). Third, the enzyme 1-acyl-sn-glycerol-3-phosphate acyltransferase converts LPA into phosphatidic acid (PA or 1,2-diacyl-sn-glycerol 3-phosphate) by esterifying an acyl-group to the sn-2 position of the glycerol backbone. PA is then transferred to the inner mitochondrial membrane to continue cardiolipin synthesis. Fourth, magnesium-dependent phosphatidate cytidylyltransferase catalyzes the conversion of PA into CDP-diacylglycerol. Fifth, CDP-diacylglycerol--glycerol-3-phosphate 3-phosphatidyltransferase synthesizes phosphatidylglycerophosphate (PGP). Sixth, phosphatidylglycerophosphatase and protein-tyrosine phosphatase dephosphorylates PGP to form phosphatidylglycerol (PG). Last, cardiolipin synthase catalyzes the synthesis of cardiolipin by transferring a phosphatidyl group from a second CDP-diacylglycerol to PG. It requires a divalent metal cation cofactor.

Proteins
Glycerol-3-phosphate dehydrogenase [NAD(+)], cytoplasmic (GPD1, Q5EA88); Glycerol-3-phosphate dehydrogenase [NAD(+)], cytoplasmic (GPD1, Q2HJE6); Phosphatidate cytidylyltransferase 2 (CDS2, A0JNC1); CDP-diacylglycerol--glycerol-3-phosphate 3-phosphatidyltransferase, mitochondrial (PGS1, Q2KJ28); Glycerol-3-phosphate acyltransferase; 1-Acyl-sn-glycerol-3-phosphate acyltransferase epsilon; Phosphatidylglycerophosphatase and protein-tyrosine phosphatase 1; Cardiolipin synthase

Genes in the diagram
GPAM, AGPAT4, PTPMT1, CRLS1

Metabolites
Anteisotridecanoyl-CoA; CDP-DG(i-12:0/a-13:0); CDP-DG(i-22:0/i-24:0); Coenzyme A; Cytidine monophosphate; Cytidine triphosphate; Dihydroxyacetone phosphate; Glycerol 3-phosphate; Hydrogen Ion; Isododecanoyl-CoA; LysoPA(i-12:0/0:0); NAD; NADH; PA(i-12:0/a-13:0); PG(16:0/16:0); PGP(i-12:0/a-13:0); Phosphate; Pyrophosphate; Water

Reactions among these elements
1. Dihydroxyacetone phosphate + NADH => Glycerol 3-phosphate + NAD; catalyst: Glycerol-3-phosphate dehydrogenase [NAD(+)], cytoplasmic (GPD1)
2. Isododecanoyl-CoA + Glycerol 3-phosphate => Coenzyme A + LysoPA(i-12:0/0:0); catalyst: Glycerol-3-phosphate acyltransferase
3. LysoPA(i-12:0/0:0) + Anteisotridecanoyl-CoA => PA(i-12:0/a-13:0) + Coenzyme A; catalyst: 1-Acyl-sn-glycerol-3-phosphate acyltransferase epsilon
4. Cytidine triphosphate + PA(i-12:0/a-13:0) => Pyrophosphate + CDP-DG(i-12:0/a-13:0); catalyst: Phosphatidate cytidylyltransferase 2
5. CDP-DG(i-12:0/a-13:0) + Glycerol 3-phosphate => PGP(i-12:0/a-13:0) + Cytidine monophosphate; catalyst: CDP-diacylglycerol--glycerol-3-phosphate 3-phosphatidyltransferase, mitochondrial

References
PMID 16305752, PMID 16276094, PMID 19393038